Reactions with no subsystem in an organism or community that the file does not name
Subsystem of Automatically generated model for Zebrafish-Muscle-wt - Zebrafish-Muscle-wt (SimonLammmm/ad-pd-retinoid), a genome-scale metabolic model of an organism or community that the file does not name. It holds 13 reactions.

- AMP + UTP → ADP + UDP in the mitochondrial matrix. Uridine triphosphate:AMP phosphotransferase; [mitochondria] (EC 2.7.4.10), no gene assigned. KEGG R00157.
- 2-Oxoglutarate + Lipoamide-E → CO2 + S-Succinyldihydrolipoamide-E in the mitochondrial matrix. 2-oxoglutarate:[dihydrolipoyllysine-residue succinyltransferase]-lipoyllysine 2-oxidoreductase (decarboxylating, acceptor-succinylating) [mitochondria] (EC 1.2.4.2), no gene assigned. KEGG R01700.
- 3-Methyl-2-oxobutanoate + Lipoamide-E → CO2 + S-(2-Methylpropanoyl)-dihydrolipoamide-E in the mitochondrial matrix. 3-methyl-2-oxobutanoate:[dihydrolipoyllysine-residue (2-methylpropanoyl)transferase] lipoyllysine 2-oxidoreductase (decarboxylating, acceptor-2-methylpropanoylating) [mitochondria] (EC 1.2.4.4), no gene assigned. KEGG R01701.
- 4-Methyl-2-oxopentanoate + Lipoamide-E → CO2 + S-(3-Methylbutanoyl)-dihydrolipoamide in the mitochondrial matrix. 4-methyl-2-oxopentanoate:[dihydrolipoyllysine-residue (2-methylpropanoyl)transferase] lipoyllysine 2-oxidoreductase (decarboxylating, acceptor-2-methylpropanoylating) [mitochondria] (EC 1.2.4.4), no gene assigned. KEGG R01702.
- H2O [cytoplasm] + ATP [cytoplasm] + Biotin [extracellular space] + 2 Sodium [extracellular space] → ADP [cytoplasm] + Phosphate [cytoplasm] + H+ [cytoplasm] + Biotin [cytoplasm] + 2 Sodium [cytoplasm]. Biotin transport via sodium symport, no gene assigned.
- phosphorylase-limit dextrin (glycogenin-1,6{4[1,4-Glc], 4[1,4-Glc]}) → Glycogenin-G7G1 in the cytoplasm. amylo-1,6-glucosidase, 4-alpha-glucanotransferase  EC:2.4.1.25, no gene assigned.
- H2O + Glycogenin-G7G1 → D-glucose + glycogen, structure 3 (glycogenin-7[1,4-Glc]) in the cytoplasm. amylo-1,6-glucosidase, 4-alpha-glucanotransferase  EC:3.2.1.33, no gene assigned.
- NAD+ + 1,2-Propanediol → NADH + H+ + L-Lactaldehyde in the cytoplasm. alcohol dehydrogenase (L-1,2-propanediol) [cytosol], no gene assigned.
- FAD + Glycerol 3-phosphate → Dihydroxyacetone phosphate + FADH2 in the mitochondrial matrix. glycerophosphate shuttle for trasnfer of reducing equivalents  [mitochondria] (EC 1.1.5.3), no gene assigned. KEGG R08657.
- ATP + Bicarbonate + Holo-[carboxylase] ⇌ ADP + Phosphate + Carboxybiotin-carboxyl-carrier protein in the mitochondrial matrix. biotin-carboxyl-carrier-protein:carbon-dioxide ligase (ADP-forming) [mitochondria] (EC 6.3.4.14), no gene assigned. KEGG R04385.
- Acetyl-CoA + Carboxybiotin-carboxyl-carrier protein ⇌ Malonyl-CoA + Holo-[carboxylase] in the mitochondrial matrix. Acetyl-CoA:carbon-dioxide ligase (ADP-forming) [mitochondria] (EC 6.4.1.2), no gene assigned. KEGG R04386.
- 175 H2O + 175 ATP + primed glycogenin (glycogenin-8[1,4-Glc]) → 175 ADP + 175 Phosphate + 15 L-Glutamate + 18 Glycine + 22 L-Alanine + 18 L-Lysine + 26 L-Aspartate + 12 L-Arginine + 14 L-Glutamine + 31 L-Serine + 8 L-Methionine + 7 L-tryptophan + 20 L-Phenylalanine + 13 L-Tyrosine + 6 L-Cysteine + 39 L-Leucine + 9 L-histidine + 15 L-Proline + 12 L-Asparagine + 28 L-Valine + 25 L-Threonine + 12 L-Isoleucine in the cytoplasm. Protein degradation, no gene assigned.
- 1400 H2O + 1400 ATP + 15 L-Glutamate + 18 Glycine + 22 L-Alanine + 18 L-Lysine + 26 L-Aspartate + 12 L-Arginine + 14 L-Glutamine + 31 L-Serine + 8 L-Methionine + 7 L-tryptophan + 20 L-Phenylalanine + 13 L-Tyrosine + 6 L-Cysteine + 39 L-Leucine + 9 L-histidine + 15 L-Proline + 12 L-Asparagine + 28 L-Valine + 25 L-Threonine + 12 L-Isoleucine → 1050 ADP + 1050 Phosphate + 350 Diphosphate + 350 AMP + primed glycogenin (glycogenin-8[1,4-Glc]) in the cytoplasm. glycogenin  Protein assembly, no gene assigned.